# Biosynthesis of various alkaloids - Xanthomonas oryzae pv. oryzae PXO99A
KEGG pathway xop00996
Organism: Xanthomonas oryzae pv. oryzae PXO99A (Prokaryotes > Bacteria > other Gammaproteobacteria > Xanthomonas)
Genes are placed on KEGG's reference pathway by orthology. The organism may not use every step.
Class: Metabolism > Biosynthesis of other secondary metabolites

Reactions:
- Feruloyl-CoA => 4-Hydroxy-3-methoxyphenyl-beta-hydroxypropanoyl-CoA. Feruloyl-CoA + H2O <=> 4-Hydroxy-3-methoxyphenyl-beta-hydroxypropanoyl-CoA (R05772, EC 4.1.2.61). Catalysed by feruloyl-CoA hydratase/lyase: PXO_04626.
- 4-Hydroxy-3-methoxyphenyl-beta-hydroxypropanoyl-CoA <=> 4-Hydroxy-3-methoxy-benzaldehyde + Acetyl-CoA (R05773, EC 4.1.2.61). Catalysed by feruloyl-CoA hydratase/lyase: PXO_04626.
